Path2Models BMID000000142511: Aminobenzoate degradation
Organism: Escherichia coli (strain ATCC 9637 / CCM 2024 / DSM 1116 / NCIMB 8666 / NRRL B-766 / W)
6 reactions and 12 genes.
The model assigns no subsystems; reactions are grouped by the KEGG pathway of their KEGG reaction, so a group may be only a fragment of its pathway. Arrows are two-way because the pipeline did not curate directions.

1. (S)-3-Hydroxybutanoyl-CoA hydro-lyase (MNXR1863_i), EC 4.2.1.-, 4.2.1.116, 4.2.1.17, 4.2.1.55
   H2O + crotonoyl-CoA(4-) <=> (S)-3-hydroxybutanoyl-CoA(4-)  (intracellular)
   Genes: WFL_07460 or WFL_12390 or WFL_20230

2. 4-Nitrophenyl phosphate phosphohydrolase (MNXR6332_i), EC 3.1.3.1, 3.1.3.2, 3.1.3.41
   H2O + 4-nitrophenyl phosphate <=> H(+) + 4-nitrophenolate + phosphate  (intracellular)
   Genes: WFL_02235 or WFL_05315 or WFL_21495

3. Anthranilate,NADH:oxygen oxidoreductase (1,2-hydroxylating, deaminating, decarboxylating) (MNXR6101_i), EC 1.14.12.1
   3 H(+) + NADH(2-) + anthranilate + dioxygen <=> CO(2) + NH4(+) + catechol + NAD(+)  (intracellular)
   Genes: WFL_13545 or WFL_13555

4. Anthranilate,NADPH:oxygen oxidoreductase (1,2-hydroxylating, deaminating, decarboxylating) (MNXR5836_i), EC 1.14.12.1
   3 H(+) + anthranilate + dioxygen + NADPH <=> CO(2) + NH4(+) + catechol + NADP(+)  (intracellular)
   Genes: WFL_13545 or WFL_13555

5. 4-hydroxybenzoate carboxy-lyase (phenol-forming) (MNXR7063_i), EC 4.1.1.61
   H(+) + 4-hydroxybenzoate <=> CO(2) + phenol  (intracellular)
   Genes: MetaCyc_GJE5_2939_MONOMER or MetaCyc_GJE5_2940_MONOMER or MetaCyc_GJE5_2941_MONOMER

6. Benzoyl phosphate phosphohydrolase (MNXR59251_i), EC 3.6.1.7
   H2O + Benzoyl phosphate <=> 2 H(+) + benzoate + phosphate  (intracellular)
   Genes: WFL_05255

Genes: WFL_07460, WFL_12390, WFL_20230, WFL_02235, WFL_05315, WFL_21495, WFL_13545, WFL_13555, WFL_05255, MetaCyc_GJE5_2939_MONOMER, MetaCyc_GJE5_2940_MONOMER, MetaCyc_GJE5_2941_MONOMER